Murein Recycling in Bacillus smithii DSM 4216
Subsystem of EMBL GEMs Bacillus smithii DSM 4216, a genome-scale metabolic model of Bacillus smithii DSM 4216. It holds 23 reactions and 10 genes.
The model file names no subsystems; reactions are grouped by the subsystem or pathway that their identifiers have in BiGG, VMH, KEGG or MetaCyc, so a group may be only a fragment of its pathway.

1. Murein D,D-endopeptidase (murein4px4p) (periplasm)
   H2O + Two disacharide linked murein units, tetrapeptide corsslinked tetrapeptide (A2pm->D-ala) (middle of chain) → Two linked disacharide tetrapeptide murein units (uncrosslinked, middle of chain)  (periplasm)

2. Murein lytic transglycosylase (murein4p4p) (periplasm)
   Two linked disacharide tetrapeptide murein units (uncrosslinked, middle of chain) → 2 N-Acetyl-D-glucosamine(anhydrous)N-Acetylmuramyl-tetrapeptide  (periplasm)
   Genes: BSM4216_RS12945 or BSM4216_RS04620

3. GlcNAc-anhMurNAc tetrapeptide transport in via proton symport (periplasm)
   N-Acetyl-D-glucosamine(anhydrous)N-Acetylmuramyl-tetrapeptide [periplasm] + H+ [periplasm] → N-Acetyl-D-glucosamine(anhydrous)N-Acetylmuramyl-tetrapeptide [cytosol] + H+ [cytosol]

4. N-Acetyl-D-glucosamine(anhydrous)N-Acetylmuramyl-tetrapeptide amidase
   N-Acetyl-D-glucosamine(anhydrous)N-Acetylmuramyl-tetrapeptide + H2O → L-alanine-D-glutamate-meso-2,6-diaminoheptanedioate-D-alanine + N-Acetyl-D-glucosamine(anhydrous)N-Acetylmuramic acid  (cytosol)
   Genes: BSM4216_RS09100

5. Tetrapeptide L,D-carboxypeptidase
   L-alanine-D-glutamate-meso-2,6-diaminoheptanedioate-D-alanine + H2O → L-alanine-D-glutamate-meso-2,6-diaminoheptanedioate + D-Alanine  (cytosol)
   Genes: BSM4216_RS12960

6. L-alanyl-gamma-D-glutamyl-meso-diaminopimelate hydrolase
   L-alanine-D-glutamate-meso-2,6-diaminoheptanedioate + H2O → Meso-2,6-Diaminoheptanedioate + L-alanine-D-glutamate  (cytosol)

7. L-alanyl-gamma-glutamate epimerase, EC 5.1.1.20
   L-alanine-D-glutamate ⇌ L-alanine-L-glutamate  (cytosol)
   Genes: BSM4216_RS01105

8. L-alanyl-gamma-L-glutamate peptidase, EC 3.4.13.18
   L-alanine-L-glutamate + H2O → L-Alanine + L-Glutamate  (cytosol)
   Genes: BSM4216_RS10165

9. N-Acetyl-D-glucosamine(anhydrous)N-Acetylmuramyl beta -1,4-N-acetylglucosaminidase
   N-Acetyl-D-glucosamine(anhydrous)N-Acetylmuramic acid + H2O → N-Acetyl-D-glucosamine + 1,6-anhydrous-N-Acetylmuramate  (cytosol)
   Genes: BSM4216_RS14610

10. N-acetylglucosamine kinase, EC 2.7.1.59
   N-Acetyl-D-glucosamine + ATP → N-Acetyl-D-glucosamine 6-phosphate + ADP + H+  (cytosol)

11. 1,6-anhydrous-N-Acetylmuramate kinase
   1,6-anhydrous-N-Acetylmuramate + ATP + H2O → N-acetylmuramate 6-phosphate + ADP + H+  (cytosol)

12. N-Acetyl-D-glucosamine(anhydrous)N-Acetylmuramyl-tetrapeptide L,D-carboxypeptidase
   N-Acetyl-D-glucosamine(anhydrous)N-Acetylmuramyl-tetrapeptide + H2O → D-Alanine + N-Acetyl-D-glucosamine(anhydrous)N-Acetylmuramyl-tripeptide  (cytosol)
   Genes: BSM4216_RS12960

13. N-Acetyl-D-glucosamine(anhydrous)N-Acetylmuramyl-tripeptide amidase
   N-Acetyl-D-glucosamine(anhydrous)N-Acetylmuramyl-tripeptide + H2O → L-alanine-D-glutamate-meso-2,6-diaminoheptanedioate + N-Acetyl-D-glucosamine(anhydrous)N-Acetylmuramic acid  (cytosol)
   Genes: BSM4216_RS09100

14. N-Acetyl-D-glucosamine(anhydrous)N-Acetylmuramyl-tripeptide beta -1,4-N-acetylglucosaminidase
   N-Acetyl-D-glucosamine(anhydrous)N-Acetylmuramyl-tripeptide + H2O → N-Acetyl-D-glucosamine + 1,6-anhydrous-N-Acetylmuramyl-tripeptide  (cytosol)
   Genes: BSM4216_RS14610

15. Anhydrous-N-Acetylmuramyl-tripeptide amidase
   1,6-anhydrous-N-Acetylmuramyl-tripeptide + H2O → L-alanine-D-glutamate-meso-2,6-diaminoheptanedioate + 1,6-anhydrous-N-Acetylmuramate  (cytosol)
   Genes: BSM4216_RS09100

16. N-Acetyl-D-glucosamine(anhydrous)N-Acetylmuramyl-tetrapeptide beta -1,4-N-acetylglucosaminidase
   N-Acetyl-D-glucosamine(anhydrous)N-Acetylmuramyl-tetrapeptide + H2O → N-Acetyl-D-glucosamine + 1,6-anhydrous-N-Acetylmuramyl-tetrapeptide  (cytosol)
   Genes: BSM4216_RS14610

17. Anhydrous-N-Acetylmuramyl-tetrapeptide amidase
   1,6-anhydrous-N-Acetylmuramyl-tetrapeptide + H2O → L-alanine-D-glutamate-meso-2,6-diaminoheptanedioate-D-alanine + 1,6-anhydrous-N-Acetylmuramate  (cytosol)
   Genes: BSM4216_RS09100

18. Anhydrous-N-Acetylmuramyl-tetrapeptide L,D-carboxypeptidase
   1,6-anhydrous-N-Acetylmuramyl-tetrapeptide + H2O → D-Alanine + 1,6-anhydrous-N-Acetylmuramyl-tripeptide  (cytosol)
   Genes: BSM4216_RS12960

19. Murein L,D-endopeptidase (murein3px3p) (periplasm)
   H2O + Two disacharide linked murein units, tripeptide crosslinked tripeptide (A2pm->A2pm) (middle of chain) → Two linked disacharide tripeptide murein units (uncrosslinked, middle of chain)  (periplasm)
   Genes: BSM4216_RS02210 or BSM4216_RS06770 or sppA

20. Murein lytic transglycosylase (murein3p3p) (periplasm)
   Two linked disacharide tripeptide murein units (uncrosslinked, middle of chain) → 2 N-Acetyl-D-glucosamine(anhydrous)N-Acetylmuramyl-tripeptide  (periplasm)
   Genes: BSM4216_RS12945 or BSM4216_RS04620

21. GlcNAc-anhMurNAc tripeptide transport in via proton symport (periplasm)
   N-Acetyl-D-glucosamine(anhydrous)N-Acetylmuramyl-tripeptide [periplasm] + H+ [periplasm] → N-Acetyl-D-glucosamine(anhydrous)N-Acetylmuramyl-tripeptide [cytosol] + H+ [cytosol]

22. Murein L,D-endopeptidase (murein5px3p) (periplasm)
   H2O + Two disacharide linked murein units, pentapeptide corsslinked tripeptide (A2pm->A2pm) (middle of chain) → Two linked disacharide pentapeptide and tripeptide murein units (uncrosslinked, middle of chain)  (periplasm)
   Genes: BSM4216_RS02210 or BSM4216_RS06770 or sppA

23. Murein lytic transglycosylase (murein4p3p) (periplasm)
   Two linked disacharide tetrapeptide and tripeptide murein units (uncrosslinked, middle of chain) → N-Acetyl-D-glucosamine(anhydrous)N-Acetylmuramyl-tripeptide + N-Acetyl-D-glucosamine(anhydrous)N-Acetylmuramyl-tetrapeptide  (periplasm)
   Genes: BSM4216_RS12945 or BSM4216_RS04620

Genes: BSM4216_RS12960, BSM4216_RS09100, BSM4216_RS14610, BSM4216_RS01105, BSM4216_RS10165, BSM4216_RS02210, BSM4216_RS06770, sppA, BSM4216_RS12945, BSM4216_RS04620